IAI1 (AuReMe/MeneVal): L-lysine degradation I
Organism: an organism or community that the file does not name
3 reactions and 8 genes.

1. lysine decarboxylase 2, constitutive (LYSDECARBOX-RXN)
   L-lysine + H+ -> cadaverine + CO2  (cytosol)
   Genes: (ECIAI1_0186) or (ECIAI1_4364)

2. RXN0-7317
   cadaverine + 2-oxoglutarate <-> 5-aminopentanal + glutamate  (cytosol)
   Genes: ECIAI1_3220

3. RXN0-7318
   5-aminopentanal + NAD+ + H2O -> 5-aminopentanoate + NADH + 2 H+  (cytosol)
   Genes: (ECIAI1_4574 and ECIAI1_0309) or (ECIAI1_2756) or (ECIAI1_1325) or (ECIAI1_1440)